AGORA2 Lactobacillus paracasei subsp tolerans Lpl14: Fructose and mannose metabolism
Organism: Lactobacillus paracasei subsp tolerans Lpl14
19 reactions and 44 genes.
Reactions are grouped by the subsystem they have in other AGORA2 strains.

- ATP + Erythritol ⇌ ADP + D-Erythritol 4-phosphate in the cytoplasm. ATP:erythritol 4-phosphotransferase, encoded by LPL14_RS08480 or WP_003569146.1 or LPL14_RS08350 or WP_003585725.1.
- ATP + L-fucose → ADP + L-Fucose 1-phosphate + proton in the cytoplasm. Fucokinase (EC 2.7.1.52), encoded by LPL14_RS06960 or WP_003590643.1 or WP_016368728.1 or LPL14_RS08340.
- D-Mannitol 1-phosphate + Nicotinamide adenine dinucleotide ⇌ D-Fructose 6-phosphate + proton + Nicotinamide adenine dinucleotide - reduced in the cytoplasm. mannitol-1-phosphate 5-dehydrogenase (EC 1.1.1.17), encoded by LPL14_RS07095 or WP_014951599.1 or LPL14_RS13785 or WP_003577696.1 or WP_012492222.1 or LPL14_RS01710 or LPL14_RS13785 or WP_014951599.1 or LPL14_RS07095 or LPL14_RS01710 or WP_012492222.1 or WP_003577696.1.
- ADP + D-Fructose 6-phosphate ⇌ AMP + D-Fructose 1,6-bisphosphate + proton in the cytoplasm. ADP:D-fructose-6-phosphate 1-phosphotransferase, encoded by LPL14_RS02670 or WP_003563212.1.
- D-Fructose 6-phosphate + ITP(3-) ⇌ D-Fructose 1,6-bisphosphate + proton + IDP(3-) in the cytoplasm. ITP:D-fructose-6-phosphate 1-phosphotransferase, encoded by LPL14_RS06140.
- D-Fructose 6-phosphate + hydrogenphosphate → Acetyl phosphate + D-Erythrose 4-phosphate + Water in the cytoplasm. D-Fructose-6-phosphate D-erythrose-4-phosphate-lyase (EC 4.1.2.22), encoded by LPL14_RS13690 or LPL14_RS11555.
- D-Mannose 6-phosphate ⇌ D-Fructose 6-phosphate in the cytoplasm. Mannose-6-Phosphate Isomerase (EC 5.3.1.8), encoded by WP_012490883.1 or LPL14_RS05905.
- Nicotinamide adenine dinucleotide + D-Sorbitol 6-phosphate ⇌ D-Fructose 6-phosphate + proton + Nicotinamide adenine dinucleotide - reduced in the cytoplasm. sorbitol-6-phosphate dehydrogenase (EC 1.1.1.140), encoded by LPL14_RS07075 or WP_003577685.1 or WP_003586818.1 or WP_003568026.1 or WP_003586764.1 or WP_003586764.1 or WP_003568026.1 or WP_003586818.1 or WP_003577685.1 or LPL14_RS07075.
- D-Fructose 6-phosphate + UTP → D-Fructose 1,6-bisphosphate + proton + UDP in the cytoplasm. UTP:D-Fructose-6-Phosphate 1-Phosphotransferase, encoded by LPL14_RS06140.
- Water + mannotriose (beta-1,4) ⇌ D-Galactose + Melibiose in the cytoplasm. Alpha-galactosidase (EC 3.2.1.22), encoded by WP_003590320.1 or WP_016373150.1 or LPL14_RS03965 or LPL14_RS10880 or LPL14_RS03360.
- D-Mannose 1-phosphate ⇌ D-Mannose 6-phosphate in the cytoplasm. Phosphomannomutase (EC 5.4.2.8), encoded by LPL14_RS01645.
- L-Rhamnulose 1-phosphate ⇌ Dihydroxyacetone phosphate + (S)-lactaldehyde in the cytoplasm. Rhamnulose-1-phosphate aldolase (EC 4.1.2.19), encoded by LPL14_RS11555 or LPL14_RS13690.
- D-Fructose 1-phosphate ⇌ Dihydroxyacetone phosphate + D-Glyceraldehyde in the cytoplasm. D-Fructose 1-Phosphate D-Glyceraldehyde-3-Phosphate-Lyase (EC 4.1.2.13), encoded by LPL14_RS12020 or LPL14_RS07270 or LPL14_RS11475 or LPL14_RS07160 or LPL14_RS07410.
- Water + Nicotinamide adenine dinucleotide + Salicylaldehyde ⇌ 2 proton + Nicotinamide adenine dinucleotide - reduced + Salicylic acid, o-Hydroxybenzoic acid in the cytoplasm. salicylaldehyde:NAD+ oxidoreductase, encoded by WP_016369242.1 or LPL14_RS13375.
- Nicotinamide adenine dinucleotide phosphate - reduced + L-Sorbose 1-phosphate ⇌ Nicotinamide adenine dinucleotide phosphate + D-Sorbitol 6-phosphate in the cytoplasm. L-sorbose 1-phosphate reductase (EC 1.1.1.-), encoded by WP_003586814.1 or LPL14_RS07125.
- D-glucose ⇌ D-Fructose in the cytoplasm. xylose isomerase (EC 5.3.1.5), encoded by WP_003566494.1 or LPL14_RS05655.
- ATP + D-Fructose → ADP + D-Fructose 6-phosphate + proton in the cytoplasm. Hexokinase (D-Fructose:ATP) (EC 2.7.1.1, 2.7.1.4), no gene assigned.
- ATP + D-Fructose → ADP + D-Fructose 1-phosphate + proton in the cytoplasm. Ketohexokinase (EC 2.7.1.3), encoded by LPL14_RS08755.
- D-Tagatose 6-phosphate + UTP ⇌ proton + D-Tagatose 1,6-biphosphate + UDP in the cytoplasm. UTP:D-Tagatose 6-phosphate 1-phosphotransferase, encoded by LPL14_RS06140.

Genes: LPL14_RS02670, WP_003563212.1, LPL14_RS08480, WP_003569146.1, LPL14_RS08350, WP_003585725.1, LPL14_RS13690, LPL14_RS11555, LPL14_RS12020, LPL14_RS07270, LPL14_RS11475, LPL14_RS07160, LPL14_RS07410, LPL14_RS06960, WP_003590643.1, WP_016368728.1, LPL14_RS08340, LPL14_RS06140, LPL14_RS08755, LPL14_RS07095, WP_014951599.1, LPL14_RS13785, WP_003577696.1, WP_012492222.1, LPL14_RS01710, WP_012490883.1, LPL14_RS05905, WP_003590320.1, WP_016373150.1, LPL14_RS03965, LPL14_RS10880, LPL14_RS03360, LPL14_RS01645, LPL14_RS07075, WP_003577685.1, WP_003586818.1, WP_003568026.1, WP_003586764.1, WP_016369242.1, LPL14_RS13375, WP_003586814.1, LPL14_RS07125, WP_003566494.1, LPL14_RS05655